Pathway: Steroid degradation - Geobacillus sp. Y4.1MC1
KEGG pathway gmc00984
Organism: Geobacillus sp. Y4.1MC1 (Prokaryotes > Bacteria > Bacilli > Geobacillus)
The steps and any description are KEGG's general ones. This genome's genes are matched to them by orthology.
Only part of this genome's gene assignments is listed here.
Class: Metabolism > Xenobiotics biodegradation and metabolism

[Reactions]
  3-[(3aS,4S,5R,7aS)-5-Hydroxy-7a-methyl-1-oxooctahydro-1H-inden-4-yl]-3-oxopropanoyl-CoA => Acetyl-CoA + (3aS,4S,5R,7aS)-5-Hydroxy-7a-methyl-1-oxooctahydro-1H-indene-4-carboxyl-CoA. 3-[(3aS,4S,5R,7aS)-5-Hydroxy-7a-methyl-1-oxooctahydro-1H-inden-4-yl]-3-oxopropanoyl-CoA + CoA <=> (3aS,4S,5R,7aS)-5-Hydroxy-7a-methyl-1-oxooctahydro-1H-indene-4-carboxyl-CoA + Acetyl-CoA (R13479, EC 2.3.1.16). Catalysed by acetyl-CoA acyltransferase: GY4MC1_0495, GY4MC1_2553.
  9-Carboxy-6-methyl-3,7-dioxononanoyl-CoA => Acetyl-CoA + 7-Carboxy-4-methyl-5-oxoheptanoyl-CoA. 9-Carboxy-6-methyl-3,7-dioxononanoyl-CoA + CoA <=> 7-Carboxy-4-methyl-5-oxoheptanoyl-CoA + Acetyl-CoA (R13483, EC 2.3.1.16). Catalysed by acetyl-CoA acyltransferase: GY4MC1_0495, GY4MC1_2553.
  3,24-Dioxocholest-4-en-26-oyl-CoA => Propanoyl-CoA + 3-Oxochol-4-en-24-oyl-CoA. 3,24-Dioxocholest-4-en-26-oyl-CoA + CoA <=> 3-Oxochol-4-en-24-oyl-CoA + Propanoyl-CoA (R13467, EC 2.3.1.16). Catalysed by acetyl-CoA acyltransferase: GY4MC1_0495, GY4MC1_2553.
  3,22-Dioxochol-4-en-24-oyl-CoA => Acetyl-CoA + 3-Oxopregnene-20-carboxyl-CoA. 3,22-Dioxochol-4-en-24-oyl-CoA + CoA <=> 3-Oxopregnene-20-carboxyl-CoA + Acetyl-CoA (R13471, EC 2.3.1.16). Catalysed by acetyl-CoA acyltransferase: GY4MC1_0495, GY4MC1_2553.
